Pentose and glucuronate interconversions in Staphylococcus cohnii
Subsystem of 29382.24 (emmamglass/PATHGENN), a genome-scale metabolic model of Staphylococcus cohnii. It holds 12 reactions and 15 genes.
The model file names no subsystems; reactions are grouped by the subsystem or pathway that their identifiers have in BiGG, VMH, KEGG or MetaCyc, so a group may be only a fragment of its pathway.
Identifiers like snl:BJD96_12170 are KEGG genes, often of other species, which seem to stand in for this genome's matching genes.

- D-Mannonate => 2-keto-3-deoxygluconate + H2O in the cytosol. D-mannonate hydro-lyase (EC 4.2.1.8), encoded by snl:BJD96_12170.
- NAD + 2-keto-3-deoxygluconate <=> 2,5-Diketo-3-deoxy-D-gluconate + NADH + H+ in the cytosol. 2-Dehydro-3-deoxy-D-gluconate:NAD+ 5-oxidoreductase (EC 1.1.1.125, 1.1.1.127), encoded by ssif:AL483_12155.
- UTP + Glucose-1-phosphate <=> PPi + UDP-glucose in the cytosol. GALU (EC 2.7.7.9), encoded by snl:BJD96_11380.
- 2,5-Dioxopentanoate + H2O + NADP <=> NADPH + 2-Oxoglutarate + 2 H+ in the cytosol. 2,5-dioxopentanoate:NADP+ 5-oxidoreductase (EC 1.2.1.26, 1.2.1.3), encoded by scoh:BZ166_08815 or scoh:BZ166_08295 or scoh:BZ166_05475 or sld:T261_0279.
- D-Altronate + NAD <=> D-Tagaturonate + NADH + H+ in the cytosol. D-Altronate:NAD+ 3-oxidoreductase (EC 1.1.1.58), encoded by sbu:SpiBuddy_3010.
- galacturonate <=> D-Tagaturonate in the cytosol. D-Galacturonate aldose-ketose-isomerase (EC 5.3.1.12), encoded by snl:BJD96_12175.
- Xylitol + NAD <=> NADH + H+ + D-Lyxulose in the cytosol. 2,3-cis-polyol(DPN) dehydrogenase (C3-5) (EC 1.1.1.9), encoded by scoh:BZ166_06400 or ypa:YPA_1997.
- D-Lyxulose + ATP <=> D-Xylulose5-phosphate + ADP + H+ in the cytosol. Xylulokinase (EC 2.7.1.17), encoded by scoh:BZ166_06395 or ssp:SSPP137.
- alpha-D-Ribulose + ATP <=> ADP + H+ + D-Ribulose5-phosphate in the cytosol. ATP:D-ribulose 5-phosphotransferase (EC 2.7.1.16), encoded by lpl:lp_3556.
- L-Ribulose + ATP <=> L-ribulose-5-phosphate + ADP + H+ in the cytosol. ATP:L-ribulose 5-phosphotransferase (EC 2.7.1.16), encoded by lpl:lp_3556.
- Glucuronide + H2O <=> Alcohol + beta-D-Glucuronic acid in the cytosol. beta-D-glucuronoside glucuronosohydrolase (EC 3.2.1.31), encoded by scoh:BZ166_06610.
- beta-D-Glucuronic acid <=> D-Fructuronate in the cytosol. D-glucuronate aldose-ketose-isomerase (EC 5.3.1.12), encoded by snl:BJD96_12175.